2014_08_09_imbalanced_rxns (marichards/methanococcus): Thiamine metabolism
Organism: an organism or community that the file does not name
6 reactions and 4 genes.
The model file names no subsystems; reactions are grouped by the subsystem or pathway that their identifiers have in BiGG, VMH, KEGG or MetaCyc, so a group may be only a fragment of its pathway.

1. ATP:4-amino-5-hydroxymethyl-2-methylpyrimidine 5-phosphotransferase (rxn02484_c0), EC 2.7.1.49
   ATP + Toxopyrimidine <-> ADP + 4-Amino-5-phosphomethyl-2-methylpyrimidine  (cytosol)
   Genes: mmp1639

2. ATP:4-amino-2-methyl-5-phosphomethylpyrimidine phosphotransferase (rxn03108_c0), EC 2.7.4.7
   ATP + 4-Amino-5-phosphomethyl-2-methylpyrimidine <-> ADP + 4-Amino-2-methyl-5-diphosphomethylpyrimidine  (cytosol)
   Genes: mmp1639

3. 2-Methyl-4-amino-5-hydroxymethylpyrimidine-diphosphate:4-methyl-5- (rxn02305_c0), EC 2.5.1.3
   H + 4-Amino-2-methyl-5-diphosphomethylpyrimidine + 4-Methyl-5-2-phosphoethyl-thiazole <-> PPi + Thiamine_phosphate  (cytosol)
   Genes: mmp1139

4. ATP:thiamin-phosphate phosphotransferase (rxn00438_c0), EC 2.7.4.16
   ATP + Thiamine_phosphate <-> ADP + TPP  (cytosol)
   Genes: mmp1124

5. ATP:4-methyl-5-(2-hydroxyethyl)-thiazole 2-phosphotransferase (rxn03075_c0), EC 2.7.1.50
   ATP + 4-Methyl-5-2-hydroxyethyl-thiazole <-> ADP + 4-Methyl-5-2-phosphoethyl-thiazole  (cytosol)
   Genes: mmp1138

6. ATP:thiamine phosphotransferase (rxn01538_c0), EC 2.7.1.89
   ATP + Thiamin -> ADP + Thiamine_phosphate  (cytosol)